A KEGG organism pathway
Organism: Halanaeroarchaeum sulfurireducens M27-SA2 (Prokaryotes > Archaea > Methanobacteriota > Halanaeroarchaeum)
The steps and any description are KEGG's general ones. This genome's genes are matched to them by orthology.

[Reaction sequence 1]
Step 1: L-Glutamine => Carbamoyl phosphate. 2 ATP + L-Glutamine + HCO3- + H2O <=> 2 ADP + Orthophosphate + L-Glutamate + Carbamoyl phosphate (R00575, EC 6.3.5.5). Catalysed by carbamoyl-phosphate synthase large subunit: carB (HLASA_1865); carbamoyl-phosphate synthase small subunit: carA (HLASA_1868).
Step 2: Carbamoyl phosphate => N-Carbamoyl-L-aspartate. Carbamoyl phosphate + L-Aspartate <=> Orthophosphate + N-Carbamoyl-L-aspartate (R01397, EC 2.1.3.2). Catalysed by aspartate carbamoyltransferase catalytic subunit: pyrB (HLASA_1579); aspartate carbamoyltransferase regulatory subunit: pyrI (HLASA_1580).
Step 3: N-Carbamoyl-L-aspartate <=> (S)-Dihydroorotate. (S)-Dihydroorotate + H2O <=> N-Carbamoyl-L-aspartate (R01993, EC 3.5.2.3). Catalysed by dihydroorotase: pyrC (HLASA_0261).
Step 4: (S)-Dihydroorotate <=> Orotate. (S)-Dihydroorotate + Quinone <=> Orotate + Hydroquinone (R01868, EC 1.3.5.2). Catalysed by dihydroorotate dehydrogenase: pyrD (HLASA_2059).
Step 5: Orotate + 5-Phospho-alpha-D-ribose 1-diphosphate <=> Orotidine 5'-phosphate. Orotidine 5'-phosphate + Diphosphate <=> Orotate + 5-Phospho-alpha-D-ribose 1-diphosphate (R01870, EC 2.4.2.10). Catalysed by orotate phosphoribosyltransferase: pyrE2 (HLASA_0225).
Step 6: Orotidine 5'-phosphate => UMP. Orotidine 5'-phosphate <=> UMP + CO2 (R00965, EC 4.1.1.23). Catalysed by orotidine-5'-phosphate decarboxylase: HLASA_1796.

[Reaction sequence 2]
Step 1: UMP <=> UDP. ATP + UMP <=> ADP + UDP (R00158, EC 2.7.4.22). Catalysed by uridylate kinase: pyrH (HLASA_1952).
Step 2: UDP <=> UTP. ATP + UDP <=> ADP + UTP (R00156, EC 2.7.4.6). Catalysed by nucleoside-diphosphate kinase: ndk (HLASA_1427).
Step 3: UTP => CTP. ATP + UTP + Ammonia <=> ADP + Orthophosphate + CTP (R00571, EC 6.3.4.2). Catalysed by CTP synthase: pyrG (HLASA_1887). Alternatively: ATP + UTP + L-Glutamine + H2O <=> ADP + Orthophosphate + CTP + L-Glutamate (R00573, EC 6.3.4.2). Catalysed by CTP synthase: pyrG.
Step 4: CTP <=> CDP. ATP + CDP <=> ADP + CTP (R00570, EC 2.7.4.6). Catalysed by nucleoside-diphosphate kinase: ndk.

[Reaction sequence 3]
Step 1: UDP => dUDP. dUDP + Thioredoxin disulfide + H2O <=> Thioredoxin + UDP (R02018, EC 1.17.4.1). Catalysed by ribonucleoside-diphosphate reductase alpha chain: nrdJ (HLASA_1722).
Step 2: dUDP <=> dUTP. ATP + dUDP <=> ADP + dUTP (R02331, EC 2.7.4.6). Catalysed by nucleoside-diphosphate kinase: ndk.
Step 3: dUTP => dUMP. dUTP + H2O <=> dUMP + Diphosphate (R02100, EC 3.6.1.23). Catalysed by dUTP diphosphatase: HLASA_0425.
Step 4: dUMP => dTMP. 5,10-Methylenetetrahydrofolate + dUMP + NADPH + H+ <=> Tetrahydrofolate + dTMP + NADP+ (R06613, EC 2.1.1.148). Catalysed by thymidylate synthase (FAD): HLASA_1262.
Step 5: dTMP => dTDP. ATP + dTMP <=> ADP + dTDP (R02094, EC 2.7.4.9). Catalysed by dTMP kinase: tmk (HLASA_1931).
Step 6: dTDP <=> dTTP. ATP + dTDP <=> ADP + dTTP (R02093, EC 2.7.4.6). Catalysed by nucleoside-diphosphate kinase: ndk.

[Reaction sequence 4]
Step 1: ADP => dADP. dADP + Thioredoxin disulfide + H2O <=> Thioredoxin + ADP (R02017, EC 1.17.4.1). Catalysed by ribonucleoside-diphosphate reductase alpha chain: nrdJ.
Step 2: dADP => dATP. ATP + dADP <=> ADP + dATP (R01137, EC 2.7.4.6). Catalysed by nucleoside-diphosphate kinase: ndk.
Step 3: New starting compound: GDP => dGDP. dGDP + Thioredoxin disulfide + H2O <=> GDP + Thioredoxin (R02019, EC 1.17.4.1). Catalysed by ribonucleoside-diphosphate reductase alpha chain: nrdJ.
Step 4: dGDP => dGTP. ATP + dGDP <=> ADP + dGTP (R01857, EC 2.7.4.6). Catalysed by nucleoside-diphosphate kinase: ndk.
Step 5: New starting compound: CDP => dCDP. dCDP + Thioredoxin disulfide + H2O <=> Thioredoxin + CDP (R02024, EC 1.17.4.1). Catalysed by ribonucleoside-diphosphate reductase alpha chain: nrdJ.
Step 6: dCDP <=> dCTP. ATP + dCDP <=> ADP + dCTP (R02326, EC 2.7.4.6). Catalysed by nucleoside-diphosphate kinase: ndk.
Step 7: New starting compound: UDP => dUDP. Reaction R02018 (nrdJ), as in step 1 of reaction sequence 3.
Step 8: dUDP <=> dUTP. Reaction R02331 (ndk), as in step 2 of reaction sequence 3.

[Further reactions]
- Uracil => UMP. UMP + Diphosphate <=> Uracil + 5-Phospho-alpha-D-ribose 1-diphosphate (R00966, EC 2.4.2.9). Catalysed by uracil phosphoribosyltransferase: upp (HLASA_0118).
- UMP => Uridine. UMP + H2O <=> Uridine + Orthophosphate (R00963, EC 3.1.3.5). Catalysed by 5'/3'-nucleotidase: surE2 (HLASA_1631).
- Uridine <=> Uracil. Uridine + Orthophosphate <=> Uracil + alpha-D-Ribose 1-phosphate (R01876, EC 2.4.2.3). Catalysed by uridine phosphorylase: udp1 (HLASA_1480).
- dUMP => dUDP. ATP + dUMP <=> ADP + dUDP (R02098, EC 2.7.4.9). Catalysed by dTMP kinase: tmk.
- dUMP => Deoxyuridine. dUMP + H2O <=> Deoxyuridine + Orthophosphate (R02102, EC 3.1.3.5). Catalysed by 5'/3'-nucleotidase: surE2.
- Deoxyuridine <=> Uracil. Deoxyuridine + Orthophosphate <=> Uracil + 2-Deoxy-D-ribose 1-phosphate (R02484, EC 2.4.2.3). Catalysed by uridine phosphorylase: udp1.
- dTMP => Thymidine. dTMP + H2O <=> Thymidine + Orthophosphate (R01569, EC 3.1.3.5). Catalysed by 5'/3'-nucleotidase: surE2.
- CMP => Cytidine. CMP + H2O <=> Cytidine + Orthophosphate (R00511, EC 3.1.3.5). Catalysed by 5'/3'-nucleotidase: surE2.
- CMP <=> CDP. ATP + CMP <=> ADP + CDP (R00512, EC 2.7.4.25). Catalysed by CMP/dCMP kinase: cmk (HLASA_1748).
- dCMP => Deoxycytidine. dCMP + H2O <=> Deoxycytidine + Orthophosphate (R01664, EC 3.1.3.5). Catalysed by 5'/3'-nucleotidase: surE2.
- dCMP <=> dCDP. ATP + dCMP <=> ADP + dCDP (R01665, EC 2.7.4.25). Catalysed by CMP/dCMP kinase: cmk.
- 2'-Deoxy-5-hydroxymethylcytidine-5'-diphosphate => 2'-Deoxy-5-hydroxymethylcytidine-5'-triphosphate. 2'-Deoxy-5-hydroxymethylcytidine-5'-diphosphate + ATP <=> 2'-Deoxy-5-hydroxymethylcytidine-5'-triphosphate + ADP (R00139, EC 2.7.4.6). Catalysed by nucleoside-diphosphate kinase: ndk.
- Deoxycytidine => Deoxyuridine. Deoxycytidine + H2O <=> Deoxyuridine + Ammonia (R02485, EC 3.5.4.5). Catalysed by cytidine deaminase: cdd (HLASA_1479).
- Cytidine => Uridine. Cytidine + H2O <=> Uridine + Ammonia (R01878, EC 3.5.4.5). Catalysed by cytidine deaminase: cdd.
- 3'-UMP => Uridine. 3'-UMP + H2O <=> Uridine + Orthophosphate (R01877, EC 3.1.3.6). Catalysed by 5'/3'-nucleotidase: surE2.
- 3'-CMP => Cytidine. 3'-CMP + H2O <=> Cytidine + Orthophosphate (R02370, EC 3.1.3.6). Catalysed by 5'/3'-nucleotidase: surE2.

The pathway described above: Pyrimidine metabolism - Halanaeroarchaeum sulfurireducens M27-SA2
KEGG pathway hsf00240
Class: Metabolism > Nucleotide metabolism

[Modules complete in this genome]
- De novo pyrimidine biosynthesis, glutamine (+ PRPP) => UMP (M00051)
- Pyrimidine ribonucleotide biosynthesis, UMP => UDP/UTP,CDP/CTP (M00052)
- Pentose bisphosphate pathway (nucleoside degradation), archaea, nucleoside/NMP => 3-PGA/glycerone phosphate (M00968)
